Cardiolipin Biosynthesis CL(18:1(11Z)/20:0/20:3(5Z,8Z,11Z)/20:3(8Z,11Z,14Z)) (SMP0085203, PW086221)

Organism: Caenorhabditis elegans
Category: Metabolic

Summary:
Cardiolipin (CL) is an important component of the inner mitochondrial membrane where it constitutes about 20% of the total lipid composition. It is essential for the optimal function of numerous enzymes that are involved in mitochondrial energy metabolism (Wikipedia). Cardiolipin biosynthesis occurs mainly in the mitochondria, but there also exists an alternative synthesis route for CDP-diacylglycerol that takes place in the endoplasmic reticulum. This second route may supplement this pathway. All membrane-localized enzymes are coloured dark green in the image. First, dihydroxyacetone phosphate (or glycerone phosphate) from glycolysis is used by the cytosolic enzyme glycerol-3-phosphate dehydrogenase [NAD(+)] to synthesize sn-glycerol 3-phosphate. Second, the mitochondrial outer membrane enzyme glycerol-3-phosphate acyltransferase esterifies an acyl-group to the sn-1 position of sn-glycerol 3-phosphate to form 1-acyl-sn-glycerol 3-phosphate (lysophosphatidic acid or LPA). Third, the enzyme 1-acyl-sn-glycerol-3-phosphate acyltransferase converts LPA into phosphatidic acid (PA or 1,2-diacyl-sn-glycerol 3-phosphate) by esterifying an acyl-group to the sn-2 position of the glycerol backbone. PA is then transferred to the inner mitochondrial membrane to continue cardiolipin synthesis. Fourth, magnesium-dependent phosphatidate cytidylyltransferase catalyzes the conversion of PA into CDP-diacylglycerol. Fifth, CDP-diacylglycerol--glycerol-3-phosphate 3-phosphatidyltransferase synthesizes phosphatidylglycerophosphate (PGP). Sixth, phosphatidylglycerophosphatase and protein-tyrosine phosphatase dephosphorylates PGP to form phosphatidylglycerol (PG). Last, cardiolipin synthase catalyzes the synthesis of cardiolipin by transferring a phosphatidyl group from a second CDP-diacylglycerol to PG.

Proteins:
Probable glycerol-3-phosphate dehydrogenase 2 (gpdh-2, P34517); Probable cardiolipin synthase (CMP-forming) (crls-1, O01916); Uncharacterized protein (F13D11.3, Q19388); CDP-diacylglycerol--glycerol-3-phosphate 3-phosphatidyltransferase (pgs-1, Q9BL79); Phosphatidate cytidylyltransferase (cdgs-1, P53439); Putative 1-acyl-sn-glycerol-3-phosphate acyltransferase acl-1 (acl-1, Q93841); Probable glycerol-3-phosphate acyltransferase, mitochondrial (acl-6, Q22949)

Metabolites:
CDP-DG(18:1(11Z)/20:0); CDP-DG(20:3(5Z,8Z,11Z)/20:3(8Z,11Z,14Z)); CL(18:1(11Z)/20:0/20:3(5Z,8Z,11Z)/20:3(8Z,11Z,14Z)); Coenzyme A; Cytidine monophosphate; Cytidine triphosphate; Dihydroxyacetone phosphate; Eicosanoyl-CoA; Glycerol 3-phosphate; Hydrogen Ion; LPA(18:1(11Z)/0:0); NAD; NADH; PA(18:1(11Z)/20:0); PG(18:1(11Z)/20:0); PGP(18:1(11Z)/20:0); Phosphate; Pyrophosphate; Water; cis-Vaccenoyl-CoA

Reactions and transport:
1. NADH + Dihydroxyacetone phosphate + Hydrogen Ion => NAD + Glycerol 3-phosphate; catalysed by Glycerol-3-phosphate dehydrogenase [NAD(+)], cytoplasmic (gpdh-2)
2. Glycerol 3-phosphate + cis-Vaccenoyl-CoA => Coenzyme A + LPA(18:1(11Z)/0:0); catalysed by Probable glycerol-3-phosphate acyltransferase, mitochondrial (acl-6)
3. Eicosanoyl-CoA + LPA(18:1(11Z)/0:0) => Coenzyme A + PA(18:1(11Z)/20:0); catalysed by Putative 1-acyl-sn-glycerol-3-phosphate acyltransferase acl-1 (acl-1)
4. Transport: PA(18:1(11Z)/20:0) [Mitochondrial Outer Membrane] => PA(18:1(11Z)/20:0) [Mitochondrial Inner Membrane]
5. Cytidine triphosphate + PA(18:1(11Z)/20:0) => Pyrophosphate + CDP-DG(18:1(11Z)/20:0); catalysed by Phosphatidate cytidylyltransferase (cdgs-1); EC 2.7.7.41
6. CDP-DG(18:1(11Z)/20:0) + Glycerol 3-phosphate => Cytidine monophosphate + PGP(18:1(11Z)/20:0); catalysed by CDP-diacylglycerol--glycerol-3-phosphate 3-phosphatidyltransferase (pgs-1); EC 2.7.8.5
7. Water + PGP(18:1(11Z)/20:0) => PG(18:1(11Z)/20:0) + Phosphate; catalysed by Uncharacterized protein (F13D11.3)
8. PG(18:1(11Z)/20:0) + CDP-DG(20:3(5Z,8Z,11Z)/20:3(8Z,11Z,14Z)) => Cytidine monophosphate + CL(18:1(11Z)/20:0/20:3(5Z,8Z,11Z)/20:3(8Z,11Z,14Z)); catalysed by Probable cardiolipin synthase (CMP-forming) (crls-1)

Linked pathways:
Glycolysis via Dihydroxyacetone phosphate